Drug metabolism - cytochrome P450 in Limosilactobacillus frumenti DSM 13145
Subsystem of Lactobacillus frumenti DSM 13145 (Tjmoutinho/Lactobacillus), a genome-scale metabolic model of Limosilactobacillus frumenti DSM 13145. It holds 3 reactions and 6 genes.
The model file names no subsystems; reactions are grouped by the subsystem or pathway that their identifiers have in BiGG, VMH, KEGG or MetaCyc, so a group may be only a fragment of its pathway.

reaction | equation | compartment | EC | gene rule | PMID
4-hydroxy-5-phenyltetrahydro-1,3-oxazin-2-one:NAD+ oxidoreductase | NAD + 4-Hydroxy-5-phenyltetrahydro-1,3-oxazin-2-one <-> NADH + H+ + 5-Phenyl-1,3-oxazinane-2,4-dione | cytosol | 1.1.1.1 | 1423746_._3_._peg_._1021 or 1423746_._3_._peg_._290 or 1423746_._3_._peg_._317 or 1423746_._3_._peg_._353 or 1423746_._3_._peg_._608 or 1423746_._3_._peg_._69 | -
alcophosphamide:NAD+ oxidoreductase | NADH + H+ + Aldophosphamide <-> NAD + Alcophosphamide | cytosol | 1.1.1.1 | 1423746_._3_._peg_._1021 or 1423746_._3_._peg_._290 or 1423746_._3_._peg_._317 or 1423746_._3_._peg_._353 or 1423746_._3_._peg_._608 or 1423746_._3_._peg_._69 | -
2-phenyl-1,3-propanediol monocarbamate:NAD+ oxidoreductase | NAD + 2-Phenyl-1,3-propanediol monocarbamate <-> NADH + H+ + 3-Carbamoyl-2-phenylpropionaldehyde | cytosol | 1.1.1.1 | 1423746_._3_._peg_._1021 or 1423746_._3_._peg_._290 or 1423746_._3_._peg_._317 or 1423746_._3_._peg_._353 or 1423746_._3_._peg_._608 or 1423746_._3_._peg_._69 | -